Organism: Saccharomyces cerevisiae S288C
Source: YMDB

Proteins
Probable 1-acyl-sn-glycerol-3-phosphate acyltransferase (SLC1, YDL052C, P33333); Glycerol-3-phosphate O-acyltransferase 1 (GPT1, YBL011W, P32784); Glycerol-3-phosphate O-acyltransferase 2 (GPT2, YKR067W, P36148); Lysophospholipid acyltransferase (ALE1, YOR175C, Q08548); CDP-diacylglycerol--glycerol-3-phosphate 3-phosphatidyltransferase (PGS1, YCL004W, P25578); Phosphatidate cytidylyltransferase (CDS1, YBR029C, P38221); Cardiolipin synthase (CRD1, YDL142C, Q07560); Lipase 5 (TGL5, YOR081C, Q12043); Lipase 4 (TGL4, YKR089C, P36165); Phosphatidylglycerophosphatase GEP4, mitochondrial (GEP4, YHR100C, P38812); Taz1p (N1NWI7); Cld1p (N1P9W4); Mitochondrial distribution and morphology protein 35 (MDM35, YKL053C-A, O60200); Mitochondrial distribution and morphology protein 10 (MDM10, YAL010C, P18409); Maintenance of mitochondrial morphology protein 1 (MMM1, YLL006W, P41800); Mitochondrial distribution and morphology protein 34 (MDM34, YGL219C, P53083); Phosphatidate cytidylyltransferase, mitochondrial (TAM41, YGR046W, P53230); Protein UPS1, mitochondrial (UPS1, YLR193C, Q05776); Lysophosphatidic acid:oleoyl-CoA acyltransferase 1 (LOA1, YPR139C, Q06508); Mitochondrial distribution and morphology protein 12 (MDM12, YOL009C, Q92328)

Metabolites
Coenzyme A; Glycerol 3-phosphate; Pyrophosphate; LPA(16:0/0:0); Cytidine triphosphate; Palmityl-CoA; Dihydroxyacetone phosphate; Cytidine monophosphate; NADPH; NADP; hexadec-2-enoyl-CoA; palmitoyl-CoA; hydron; water; phosphate; PA(16:0/16:1(9Z)); CL(12:0/15:0/15:1(11Z)/28:1(11Z)); 1-MLCL(0:0/16:0/16:0/16:0); 2-MLCL(16:0/16:0/16:0/0:0); CDP-DG(12:0/15:0); CDP-DG(15:1(11Z)/28:1(11Z)); PA(12:0/15:0); PGP(16:0/16:0); PG(16:0/16:0); Glycerone phosphate

Reactions of these enzymes among the pathway's metabolites
1. PA(12:0/15:0) + Hydrogen Ion + Cytidine triphosphate => Pyrophosphate + CDP-DG(12:0/15:0); enzyme: Phosphatidate cytidylyltransferase (CDS1), Phosphatidate cytidylyltransferase, mitochondrial (TAM41)
2. CDP-DG(12:0/15:0) + Glycerol 3-phosphate => PGP(16:0/16:0) + Hydrogen Ion + Cytidine monophosphate; enzyme: CDP-diacylglycerol--glycerol-3-phosphate 3-phosphatidyltransferase (PGS1)
3. PGP(16:0/16:0) + water => phosphate + PG(16:0/16:0); enzyme: Phosphatidylglycerophosphatase GEP4, mitochondrial (GEP4)
4. PG(16:0/16:0) + CDP-DG(15:1(11Z)/28:1(11Z)) => Cytidine monophosphate + Hydrogen Ion + CL(12:0/15:0/15:1(11Z)/28:1(11Z)); enzyme: Cardiolipin synthase (CRD1)
5. CL(12:0/15:0/15:1(11Z)/28:1(11Z)) => 1-MLCL(0:0/16:0/16:0/16:0); enzyme: Cld1p (N1P9W4)
6. 2-MLCL(16:0/16:0/16:0/0:0) => CL(12:0/15:0/15:1(11Z)/28:1(11Z)); enzyme: Taz1p (N1NWI7)

Pathway: Cardiolipin Biosynthesis CL(12:0/15:0/15:1(11Z)/28:1(11Z)) (PW006838)